Recon 2.2 (macsbio/efmviz): Sphingolipid metabolism
Organism: an organism or community that the file does not name
85 reactions and 50 genes.

1. Lactosylceramide 4-alpha-galactosyltransferase (A4GALTc), EC 2.4.1.228
   beta-D-galactosyl-(1->4)-beta-D-glucosyl-(1<->1)-N-acylsphingosine + UDP-D-galactose(2-) -> trihexosyl ceramide  (cytoplasm)
   Genes: HGNC:18149
   Note: NOTES: EC: 2.4.1.228 NJ

2. Arylsulfatase A (ARSA), EC 3.1.6.8
   sulfatide galactocerebroside -> N-acyl-beta-D-galactosylsphingosine  (lysosome)
   Genes: HGNC:713

3. Galactocerebrosidase (GALC), EC 3.2.1.46
   N-acyl-beta-D-galactosylsphingosine -> N-acylsphingosine + D-galactose  (lysosome)
   Genes: HGNC:4115

4. N-acylsphingosine amidohydrolase (ASAH1), EC 3.5.1.23
   N-acylsphingosine -> fatty acid anion + sphingosine(1+)  (lysosome)
   Genes: HGNC:735

5. UDP-GlcNAc:betaGal beta-1,3-N-acetylglucosaminyltransferase 3, Golgi apparatus (B3GNT39g)
   D-glucosyl-N-acylsphingosine + UDP-D-galactose(2-) -> beta-D-galactosyl-(1->4)-beta-D-glucosyl-(1<->1)-N-acylsphingosine  (Golgi apparatus)
   Genes: HGNC:13528

6. Lactosylceramide 4-alpha-galactosyltransferase (A4GALTg), EC 2.4.1.228
   beta-D-galactosyl-(1->4)-beta-D-glucosyl-(1<->1)-N-acylsphingosine + UDP-D-galactose(2-) -> trihexosyl ceramide  (Golgi apparatus)
   Genes: HGNC:18149
   Note: NOTES: EC: 2.4.1.228 NJ

7. Beta-1,3-galactosyltransferase 3 (B3GALT3g), EC 2.4.1.79
   trihexosyl ceramide + UDP-N-acetyl-D-galactosamine(2-) -> N-acetyl-beta-D-galactosaminyl-(1->3)-alpha-D-galactosyl-(1->4)-beta-D-galactosyl-(1->4)-beta-D-glucosylceramide  (Golgi apparatus)
   Genes: HGNC:918

8. Beta-1,3-galactosyltransferase 5 (B3GALT5g)
   N-acetyl-beta-D-galactosaminyl-(1->3)-alpha-D-galactosyl-(1->4)-beta-D-galactosyl-(1->4)-beta-D-glucosylceramide + UDP-D-galactose(2-) -> beta-D-Galp-(1->3)-beta-D-GalpNAc-(1->3)-alpha-D-Galp-(1->4)-beta-D-Galp-(1->4)-beta-D-Glcp-(1<->1')-Cer  (Golgi apparatus)
   Genes: HGNC:920

9. UDP-GlcNAc:betaGal beta-1,3-N-acetylglucosaminyltransferase 3, Golgi apparatus (B3GNT34g)
   beta-D-Galp-(1->3)-beta-D-GalpNAc-(1->3)-alpha-D-Galp-(1->4)-beta-D-Galp-(1->4)-beta-D-Glcp-(1<->1')-Cer + UDP-N-acetyl-alpha-D-glucosamine(2-) -> GlcNAc-Gal globoside  (Golgi apparatus)
   Genes: HGNC:13528

10. UDP-GlcNAc:betaGal beta-1,3-N-acetylglucosaminyltransferase 3, Golgi apparatus (B3GNT35g)
   GlcNAc-Gal globoside + UDP-D-galactose(2-) -> Gal-GlcNAc-Gal globoside  (Golgi apparatus)
   Genes: HGNC:13528

11. Galactoside 2-alpha-L-fucosyltransferase 1 (FUT11g), EC 2.4.1.69
   beta-D-Galp-(1->3)-beta-D-GalpNAc-(1->3)-alpha-D-Galp-(1->4)-beta-D-Galp-(1->4)-beta-D-Glcp-(1<->1')-Cer + GDP-L-fucose(2-) -> fucosyl galactosylgloboside  (Golgi apparatus)
   Genes: HGNC:4012

12. Beta-galactoside alpha-2,3-sialyltransferase, Golgi apparatus (SIAT4Bg), EC 2.4.99.4
   CMP-N-acetyl-beta-neuraminate(2-) + beta-D-Galp-(1->3)-beta-D-GalpNAc-(1->3)-alpha-D-Galp-(1->4)-beta-D-Galp-(1->4)-beta-D-Glcp-(1<->1')-Cer -> sialyl galactosylgloboside  (Golgi apparatus)
   Genes: HGNC:10863

13. Alpha-N-acetylgalactosaminide alpha-2,6-sialyltransferase 2 (ST6GALNAC21), EC 2.4.99.7
   sialyl galactosylgloboside + CMP-N-acetyl-beta-neuraminate(2-) -> sialyl (1,3) sialyl (2,6) galactosylgloboside  (Golgi apparatus)
   Genes: HGNC:10867

14. Alpha-N-acetylgalactosaminide alpha-2,6-sialyltransferase 2 (ST6GALNAC22), EC 2.4.99.7
   sialyl galactosylgloboside + CMP-N-acetyl-beta-neuraminate(2-) -> sialyl (2,3) sialyl (2,6) galactosylgloboside  (Golgi apparatus)
   Genes: HGNC:10867

15. Beta-galactoside alpha-2,3-sialyltransferase (ST8SIA11), EC 2.4.99.8
   sialyl galactosylgloboside + CMP-N-acetyl-beta-neuraminate(2-) -> disialyl galactosylgloboside  (Golgi apparatus)
   Genes: HGNC:10869

16. UDP-GlcNAc:betaGal beta-1,3-N-acetylglucosaminyltransferase 3, Golgi apparatus (B3GNT36g)
   N-acetyl-D-galactosamine + N-acetyl-beta-D-galactosaminyl-(1->3)-alpha-D-galactosyl-(1->4)-beta-D-galactosyl-(1->4)-beta-D-glucosylceramide -> beta GalNAc globoside  (Golgi apparatus)
   Genes: HGNC:13528

17. globoside alpha-1,3-N-acetylgalactosaminyltransferase 1 (GBGT1), EC 2.4.1.88
   N-acetyl-beta-D-galactosaminyl-(1->3)-alpha-D-galactosyl-(1->4)-beta-D-galactosyl-(1->4)-beta-D-glucosylceramide + UDP-N-acetyl-D-galactosamine(2-) -> alpha GalNAc globoside  (Golgi apparatus)
   Genes: HGNC:20460

18. UDP-GlcNAc:betaGal beta-1,3-N-acetylglucosaminyltransferase 3, Golgi apparatus (B3GNT31g)
   trihexosyl ceramide + UDP-D-galactose(2-) -> Gal-Gal-Gal-Glc-Cer  (Golgi apparatus)
   Genes: HGNC:13528

19. UDP-GlcNAc:betaGal beta-1,3-N-acetylglucosaminyltransferase 3, Golgi apparatus (B3GNT32g)
   Gal-Gal-Gal-Glc-Cer + UDP-D-galactose(2-) -> Gal-Gal-Gal-Gal-Glc-Cer  (Golgi apparatus)
   Genes: HGNC:13528

20. UDP-GlcNAc:betaGal beta-1,3-N-acetylglucosaminyltransferase 3, Golgi apparatus (B3GNT33g)
   Gal-Gal-Gal-Gal-Glc-Cer + UDP-D-galactose(2-) -> Gal-Gal-Gal-Gal-Gal-Glc-Cer  (Golgi apparatus)
   Genes: HGNC:13528

21. Beta-1,4 N-acetylgalactosaminyltransferase (GALGT1), EC 2.4.1.92
   beta-D-galactosyl-(1->4)-beta-D-glucosyl-(1<->1)-N-acylsphingosine + UDP-N-acetyl-D-galactosamine(2-) -> GA2  (Golgi apparatus)
   Genes: HGNC:4117

22. Beta-1,3-galactosyltransferase 4 (B3GALT41g), EC 2.4.1.62
   GA2 + UDP-D-galactose(2-) -> gibberellin A1(1-)  (Golgi apparatus)
   Genes: HGNC:919

23. CMP-N-acetylneuraminate-beta-galactosamide-alpha-2,3-sialyltransferase, Golgi apparatus (ST3GAL21g)
   CMP-N-acetyl-beta-neuraminate(2-) + gibberellin A1(1-) -> alpha-Neu5Ac-(2->3)-beta-D-Gal-(1->3)-beta-D-GalNAc-(1->4)-beta-D-Gal-(1->4)-beta-D-Glc-(1<->1')-Cer  (Golgi apparatus)
   Genes: HGNC:10863

24. Alpha-N-acetylgalactosaminide alpha-2,6-sialyltransferase 3 (ST6GALNAC31)
   CMP-N-acetyl-beta-neuraminate(2-) + alpha-Neu5Ac-(2->3)-beta-D-Gal-(1->3)-beta-D-GalNAc-(1->4)-beta-D-Gal-(1->4)-beta-D-Glc-(1<->1')-Cer -> alpha-N-acetylneuraminosyl-(2->3)-beta-D-galactosyl-(1->3)-N-acetyl-beta-D-galactosaminyl-(1->4)-[alpha-N-acetylneuraminosyl-(2->3)]-beta-D-galactosyl-(1->4)-beta-D-glucosyl-(1<->1')-N-acylsphingosine  (Golgi apparatus)
   Genes: HGNC:19342 or HGNC:19343 or HGNC:23364

25. Alpha-N-acetylgalactosaminide alpha-2,6-sialyltransferase 2 (ST6GALNAC25), EC 2.4.99.7
   CMP-N-acetyl-beta-neuraminate(2-) + alpha-N-acetylneuraminosyl-(2->3)-beta-D-galactosyl-(1->3)-N-acetyl-beta-D-galactosaminyl-(1->4)-[alpha-N-acetylneuraminosyl-(2->3)]-beta-D-galactosyl-(1->4)-beta-D-glucosyl-(1<->1')-N-acylsphingosine -> GT1aalpha  (Golgi apparatus)
   Genes: HGNC:10867

26. Alpha-N-acetylgalactosaminide alpha-2,6-sialyltransferase 2 (ST6GALNAC26), EC 2.4.99.7
   CMP-N-acetyl-beta-neuraminate(2-) + GT1aalpha -> GQ1balpha  (Golgi apparatus)
   Genes: HGNC:10867

27. Beta-galactoside alpha-2,3-sialyltransferase (ST8SIA53g), EC 2.4.99.8
   CMP-N-acetyl-beta-neuraminate(2-) + alpha-N-acetylneuraminosyl-(2->3)-beta-D-galactosyl-(1->3)-N-acetyl-beta-D-galactosaminyl-(1->4)-[alpha-N-acetylneuraminosyl-(2->3)]-beta-D-galactosyl-(1->4)-beta-D-glucosyl-(1<->1')-N-acylsphingosine -> alpha-Neu5Ac-(2->8)-alpha-Neu5Ac-(2->3)-beta-Gal-(1->3)-beta-GalNAc-(1->4)-[alpha-Neu5Ac-(2->3)]-beta-Gal-(1->4)-beta-Glc-(1<->1')-Cer  (Golgi apparatus)
   Genes: HGNC:17827

28. Beta-galactoside alpha-2,3-sialyltransferase (ST8SIA54g), EC 2.4.99.8
   CMP-N-acetyl-beta-neuraminate(2-) + alpha-Neu5Ac-(2->3)-beta-D-Gal-(1->3)-beta-D-GalNAc-(1->4)-beta-D-Gal-(1->4)-beta-D-Glc-(1<->1')-Cer -> GD1c  (Golgi apparatus)
   Genes: HGNC:17827

29. Alpha-N-acetylgalactosaminide alpha-2,6-sialyltransferase 2 (ST6GALNAC23), EC 2.4.99.7
   CMP-N-acetyl-beta-neuraminate(2-) + GA2 -> GM2alpha  (Golgi apparatus)
   Genes: HGNC:10867

30. UDP-GlcNAc:betaGal beta-1,3-N-acetylglucosaminyltransferase 3, Golgi apparatus (B3GNT37g)
   GM2alpha + UDP-D-galactose(2-) -> GM1alpha  (Golgi apparatus)
   Genes: HGNC:13528

31. Alpha-N-acetylgalactosaminide alpha-2,6-sialyltransferase 2 (ST6GALNAC24), EC 2.4.99.7
   CMP-N-acetyl-beta-neuraminate(2-) + GM1alpha -> GD1beta  (Golgi apparatus)
   Genes: HGNC:10867

32. Lactosylceramide alpha-2,3-sialyltransferase, Golgi apparatus (SIAT9g), EC 2.4.99.9
   CMP-N-acetyl-beta-neuraminate(2-) + beta-D-galactosyl-(1->4)-beta-D-glucosyl-(1<->1)-N-acylsphingosine -> alpha-N-acetylneuraminosyl-(2->3)-beta-D-galactosyl-(1->4)-beta-D-glucosyl-(1<->1')-N-acylsphingosine(1-)  (Golgi apparatus)
   Genes: HGNC:10872

33. Beta-1,4 N-acetylgalactosaminyltransferase (GALGT2), EC 2.4.1.92
   alpha-N-acetylneuraminosyl-(2->3)-beta-D-galactosyl-(1->4)-beta-D-glucosyl-(1<->1')-N-acylsphingosine(1-) + UDP-N-acetyl-D-galactosamine(2-) -> beta-D-GalNAc-(1->4)-[alpha-Neu5Ac-(2->3)]-beta-D-Gal-(1->4)-beta-D-Glc-(1<->1')-Cer(1-)  (Golgi apparatus)
   Genes: HGNC:4117

34. Beta-1,3-galactosyltransferase 4 (B3GALT42g), EC 2.4.1.62
   beta-D-GalNAc-(1->4)-[alpha-Neu5Ac-(2->3)]-beta-D-Gal-(1->4)-beta-D-Glc-(1<->1')-Cer(1-) + UDP-D-galactose(2-) -> alpha-N-acetylneuraminosyl-(2->3)-[beta-D-galactosyl-(1->3)-N-acetyl-beta-D-galactosaminyl-(1->4)]-beta-D-galactosyl-(1->4)-beta-D-glucosyl-(1<->1')--N-acylsphingosine  (Golgi apparatus)
   Genes: HGNC:919

35. CMP-N-acetylneuraminate-beta-galactosamide-alpha-2,3-sialyltransferase, Golgi apparatus (ST3GAL22g)
   CMP-N-acetyl-beta-neuraminate(2-) + alpha-N-acetylneuraminosyl-(2->3)-[beta-D-galactosyl-(1->3)-N-acetyl-beta-D-galactosaminyl-(1->4)]-beta-D-galactosyl-(1->4)-beta-D-glucosyl-(1<->1')--N-acylsphingosine -> alpha-N-acetylneuraminosyl-(2->3)-beta-D-galactosyl-(1->3)-N-acetyl-beta-D-galactosaminyl-(1->4)-[alpha-N-acetylneuraminosyl-(2->3)]-beta-D-galactosyl-(1->4)-beta-D-glucosyl-(1<->1')-N-acylsphingosine  (Golgi apparatus)
   Genes: HGNC:10863

36. Beta-galactoside alpha-2,3-sialyltransferase (ST8SIA12), EC 2.4.99.8
   CMP-N-acetyl-beta-neuraminate(2-) + alpha-N-acetylneuraminosyl-(2->3)-beta-D-galactosyl-(1->4)-beta-D-glucosyl-(1<->1')-N-acylsphingosine(1-) -> alpha-N-acetylneuraminosyl-(2->8)-alpha-N-acetylneuraminosyl-(2->3)-beta-D-galactosyl-(1->4)-beta-D-glucosyl-(1<->1')-ceramide  (Golgi apparatus)
   Genes: HGNC:10869

37. Beta-1,4 N-acetylgalactosaminyltransferase (GALGT3), EC 2.4.1.92
   alpha-N-acetylneuraminosyl-(2->8)-alpha-N-acetylneuraminosyl-(2->3)-beta-D-galactosyl-(1->4)-beta-D-glucosyl-(1<->1')-ceramide + UDP-N-acetyl-D-galactosamine(2-) -> beta-GalNAc-(1->4)-[alpha-Neu5Ac-(2->8)-alpha-Neu5Ac-(2->3)]-beta-Gal-(1->4)-beta-Glc-(1<->1')-Cer  (Golgi apparatus)
   Genes: HGNC:4117

38. Beta-1,3-galactosyltransferase 4 (B3GALT43g), EC 2.4.1.62
   beta-GalNAc-(1->4)-[alpha-Neu5Ac-(2->8)-alpha-Neu5Ac-(2->3)]-beta-Gal-(1->4)-beta-Glc-(1<->1')-Cer + UDP-D-galactose(2-) -> GD1b  (Golgi apparatus)
   Genes: HGNC:919

39. CMP-N-acetylneuraminate-beta-galactosamide-alpha-2,3-sialyltransferase, Golgi apparatus (ST3GAL23g), EC 2.4.99.4
   CMP-N-acetyl-beta-neuraminate(2-) + GD1b -> alpha-Neu5Ac-(2->3)-beta-Gal-(1->3)-beta-GalNAc-(1->4)-[alpha-Neu5Ac-(2->8)-alpha-Neu5Ac-(2->3)]-beta-Gal-(1->4)-beta-Glc-(1<->1')-Cer  (Golgi apparatus)
   Genes: HGNC:10863

40. sialytransferase 7 ((alpha-N-acetylneuraminyl 2,3-betagalactosyl-1,3)-N-acetyl galactosaminide alpha-2,6-sialytransferase) F (ST6GALNAC62)
   CMP-N-acetyl-beta-neuraminate(2-) + alpha-Neu5Ac-(2->3)-beta-Gal-(1->3)-beta-GalNAc-(1->4)-[alpha-Neu5Ac-(2->8)-alpha-Neu5Ac-(2->3)]-beta-Gal-(1->4)-beta-Glc-(1<->1')-Cer -> GQ1balpha  (Golgi apparatus)
   Genes: HGNC:23364

41. Beta-galactoside alpha-2,3-sialyltransferase (ST8SIA52g), EC 2.4.99.8
   CMP-N-acetyl-beta-neuraminate(2-) + alpha-Neu5Ac-(2->3)-beta-Gal-(1->3)-beta-GalNAc-(1->4)-[alpha-Neu5Ac-(2->8)-alpha-Neu5Ac-(2->3)]-beta-Gal-(1->4)-beta-Glc-(1<->1')-Cer -> GQ1b  (Golgi apparatus)
   Genes: HGNC:17827

42. Ganglioside O-acetylation (GAO1g)
   acetyl-CoA(4-) + alpha-N-acetylneuraminosyl-(2->8)-alpha-N-acetylneuraminosyl-(2->3)-beta-D-galactosyl-(1->4)-beta-D-glucosyl-(1<->1')-ceramide -> 9-O-Acetylated GD3  (Golgi apparatus)
   Genes: HGNC:95
   Note: NOTES: for humans - seq predicted SLC transporters have been found to have O-acetylation activity on gangliosides NJ

43. Beta-galactoside alpha-2,3-sialyltransferase (ST8SIA51g), EC 2.4.99.8
   CMP-N-acetyl-beta-neuraminate(2-) + alpha-N-acetylneuraminosyl-(2->8)-alpha-N-acetylneuraminosyl-(2->3)-beta-D-galactosyl-(1->4)-beta-D-glucosyl-(1<->1')-ceramide -> GT3  (Golgi apparatus)
   Genes: HGNC:17827

44. Beta-1,4 N-acetylgalactosaminyltransferase (GALGT4), EC 2.4.1.92
   GT3 + UDP-N-acetyl-D-galactosamine(2-) -> GT2  (Golgi apparatus)
   Genes: HGNC:4117

45. Beta-1,3-galactosyltransferase 4 (B3GALT44g), EC 2.4.1.62
   GT2 + UDP-D-galactose(2-) -> GT1c  (Golgi apparatus)
   Genes: HGNC:919

46. Alpha-N-acetylgalactosaminide alpha-2,6-sialyltransferase 2 (ST6GALNAC27), EC 2.4.99.7
   CMP-N-acetyl-beta-neuraminate(2-) + GT1c -> GQ1c  (Golgi apparatus)
   Genes: HGNC:10867

47. Alpha-N-acetylgalactosaminide alpha-2,6-sialyltransferase 2 (ST6GALNAC28), EC 2.4.99.7
   CMP-N-acetyl-beta-neuraminate(2-) + GQ1c -> GP1c  (Golgi apparatus)
   Genes: HGNC:10867

48. Beta-galactoside alpha-2,3-sialyltransferase (ST8SIA55g), EC 2.4.99.8
   CMP-N-acetyl-beta-neuraminate(2-) + GQ1c -> GP1c alpha  (Golgi apparatus)
   Genes: HGNC:17827

49. Ganglioside O-acetylation (GAO2g)
   acetyl-CoA(4-) + GT3 -> 9-O-Acetylated GT3  (Golgi apparatus)
   Genes: HGNC:95
   Note: NOTES: for humans - seq predicted SLC transporters have been found to have O-acetylation activity on gangliosides NJ

50. Galactosylceramide sulfotransferase (GAL3ST11), EC 2.8.2.11
   N-acyl-beta-D-galactosylsphingosine + 3'-phosphonato-5'-adenylyl sulfate(4-) -> adenosine 3',5'-bismonophosphate(4-) + sulfatide galactocerebroside  (Golgi apparatus)
   Genes: HGNC:24240

51. Galactosylceramide sulfotransferase (GAL3ST12), EC 2.8.2.11
   Digalactosylceramide + 3'-phosphonato-5'-adenylyl sulfate(4-) -> Digalactosylceramidesulfate + adenosine 3',5'-bismonophosphate(4-)  (Golgi apparatus)
   Genes: HGNC:24240

52. Ganglioside O-acetylation (GAO1)
   acetyl-CoA(4-) + alpha-N-acetylneuraminosyl-(2->8)-alpha-N-acetylneuraminosyl-(2->3)-beta-D-galactosyl-(1->4)-beta-D-glucosyl-(1<->1')-ceramide -> 9-O-Acetylated GD3  (cytoplasm)
   Genes: HGNC:95
   Note: NOTES: for humans - seq predicted SLC transporters have been found to have O-acetylation activity on gangliosides NJ

53. Ganglioside O-acetylation (GAO2)
   acetyl-CoA(4-) + GT3 -> 9-O-Acetylated GT3  (cytoplasm)
   Genes: HGNC:95
   Note: NOTES: for humans - seq predicted SLC transporters have been found to have O-acetylation activity on gangliosides NJ

54. Glucosylceramidase (GBA), EC 3.2.1.45
   D-glucosyl-N-acylsphingosine -> N-acylsphingosine + D-glucopyranose  (cytoplasm)
   Genes: HGNC:4177

55. Ceramide kinase (CERK), EC 2.7.1.138
   N-acylsphingosine -> N-acylsphingosine 1-phosphate(2-)  (cytoplasm)
   Genes: HGNC:19256

56. Sphingomyelin synthase (homo sapiens) (SMS)
   N-acylsphingosine + phosphatidylcholine -> diglyceride + sphingomyelin d18:1(1+)  (cytoplasm)
   Genes: HGNC:29799

57. sphingomyelin deacylase (SPHMDAc)
   sphingomyelin d18:1(1+) -> fatty acid anion + sphingosylphosphocholine acid  (cytoplasm)
   Evidence: PMID 12069827
   Note: NOTES: limited details on mechanism, localization, etc. See PMID: 12069827 NJ

58. sphingomyelinase (SMPD4)
   sphingosylphosphocholine acid -> choline phosphate(1-) + sphingosine(1+)  (cytoplasm)
   Genes: HGNC:11121
   Evidence: PMID 9972865
   Note: NOTES: reaction details not determined - elucidated from PMID: 9972865, 12069827 NJ

59. S-Adenosyl-L-methionine:phosphodimethylethanolamine N-methyltransferase Glycerophospholipid metabolism EC:2.1.1.103 (r0789_b)
   S-adenosyl-L-homocysteine + choline phosphate(1-) -> N,N-dimethylethanolamine phosphate + S-adenosyl-L-methionine  (cytoplasm)

60. S-Adenosyl-L-methionine:phosphodimethylethanolamine N-methyltransferase Glycerophospholipid metabolism EC:2.1.1.103 (r0789_f)
   N,N-dimethylethanolamine phosphate + S-adenosyl-L-methionine -> S-adenosyl-L-homocysteine + choline phosphate(1-)  (cytoplasm)

61. S-Adenosyl-L-methionine:methylethanolamine phosphate N-methyltransferase Glycerophospholipid metabolism EC:2.1.1.103 (r0788_b)
   N,N-dimethylethanolamine phosphate + S-adenosyl-L-homocysteine -> N-methylethanolaminium phosphate(1-) + S-adenosyl-L-methionine  (cytoplasm)

62. S-Adenosyl-L-methionine:methylethanolamine phosphate N-methyltransferase Glycerophospholipid metabolism EC:2.1.1.103 (r0788_f)
   N-methylethanolaminium phosphate(1-) + S-adenosyl-L-methionine -> N,N-dimethylethanolamine phosphate + S-adenosyl-L-homocysteine  (cytoplasm)

63. sphingosine kinase 2 (SPHK21c), EC 2.7.1.91
   sphingosine(1+) -> sphingosine 1-phosphate(1-)  (cytoplasm)
   Genes: HGNC:11240 or HGNC:18859

64. sphinganine-1-phosphate palmitaldehyde-lyase Sphingolipid metabolism EC:4.1.2.27 (r0786)
   sphingosine 1-phosphate(1-) -> Hexadecenal + O-phosphonatoethanaminium(1-)  (cytoplasm)
   Genes: HGNC:10817

65. hexadecanal:NADP+ delta2-oxidoreductase EC:1.3.1.27 (r1457)
   Hexadecenal -> hexadecanal  (cytoplasm)

66. galactosidase, alpha (GLAl), EC 3.2.1.22
   Digalactosylceramide -> D-galactose + N-acyl-beta-D-galactosylsphingosine  (lysosome)
   Genes: HGNC:4296

67. Beta-galactosidase (GLB1), EC 3.2.1.23
   beta-D-galactosyl-(1->4)-beta-D-glucosyl-(1<->1)-N-acylsphingosine -> D-galactose + D-glucosyl-N-acylsphingosine  (lysosome)
   Genes: (HGNC:4122 and HGNC:4298 and HGNC:7758 and HGNC:9251) or (HGNC:4298 and HGNC:9251)

68. Glucosylceramidase (GBAl), EC 3.2.1.45
   D-glucosyl-N-acylsphingosine -> N-acylsphingosine + D-glucopyranose  (lysosome)
   Genes: HGNC:4177

69. N-acetylgalactosaminidase, beta- (NAGAlby)
   beta GalNAc globoside -> N-acetyl-beta-D-galactosaminyl-(1->3)-alpha-D-galactosyl-(1->4)-beta-D-galactosyl-(1->4)-beta-D-glucosylceramide + UDP-N-acetyl-D-galactosamine(2-)  (lysosome)
   Note: NOTES: Beta-galactosidase B - no evidence to support this actually happens yet; added by analogy with alpha-galactosidase B (NAGAIy) NJ

70. N-acetylgalactosaminidase, alpha- (NAGAly), EC 3.2.1.49
   alpha GalNAc globoside -> N-acetyl-beta-D-galactosaminyl-(1->3)-alpha-D-galactosyl-(1->4)-beta-D-galactosyl-(1->4)-beta-D-glucosylceramide + UDP-N-acetyl-D-galactosamine(2-)  (lysosome)
   Genes: HGNC:7631
   Note: NOTES: Alpha-galactosidase B NJ

71. sphingoid base-phosphate phosphatase (sphinganine 1-phosphatase), endoplasmic reticulum (SBPP1er), EC 3.1.3, 3.1.3.-, 3.1.3.4
   sphinganine 1-phosphate(1-) -> sphinganine(1+)  (endoplasmic reticulum)
   Genes: HGNC:17720

72. sphingoid base-phosphate phosphatase (sphinganine 1-phosphatase), endoplasmic reticulum (SBPP3er), EC 3.1.3.4
   sphingosine 1-phosphate(1-) -> sphingosine(1+)  (endoplasmic reticulum)
   Genes: HGNC:17720

73. serine C-palmitoyltransferase (SERPT), EC 2.3.1.50
   palmitoyl-CoA(4-) + L-serine -> 3-dehydrosphinganinium(1+)  (cytoplasm)
   Genes: HGNC:11277 and HGNC:11278 and HGNC:16253

74. 3-Dehydrosphinganine reductase (3DSPHR), EC 1.1.1.102
   3-dehydrosphinganinium(1+) -> sphinganine(1+)  (cytoplasm)
   Genes: HGNC:4021

75. dihydrosphingosine N-acyltransferase (DSAT)
   fatty acyl-CoA + sphinganine(1+) -> dihydroceramide  (cytoplasm)
   Note: NOTES: CoA transfer not explicitly in rxn (accounted for in Rtotal rxn -> ARTF) NJ

76. dihydroceramide desaturase (DHCRD1)
   dihydroceramide -> N-acylsphingosine  (cytoplasm)
   Genes: HGNC:13709 or HGNC:13709 or HGNC:20113

77. dihydroceramide desaturase (DHCRD2)
   dihydroceramide -> N-acylsphingosine  (cytoplasm)
   Genes: HGNC:13709 or HGNC:13709 or HGNC:20113

78. RE2675 (RE2675C)
   dihydroceramide -> N-acylsphingosine  (cytoplasm)

79. sphingolipid long chain base kinase (sphinganine) (SLCBK1), EC 2.7.1.91
   sphinganine(1+) -> sphinganine 1-phosphate(1-)  (cytoplasm)
   Genes: HGNC:11240 or HGNC:18859

80. 3-sn-phosphatidate phosphohydrolase Sphingolipid metabolism EC:3.1.3.4 (r0787)
   sphinganine 1-phosphate(1-) -> sphinganine(1+)  (cytoplasm)
   Genes: HGNC:17720 or HGNC:19953 or HGNC:9228 or HGNC:9229 or HGNC:9230

81. Sphingosine-1-phosphate lyase 1 (SGPL11r), EC 4.1.2.27
   sphinganine 1-phosphate(1-) -> O-phosphonatoethanaminium(1-) + hexadecanal  (endoplasmic reticulum)
   Genes: HGNC:10817

82. Sphingosine-1-phosphate lyase (SGPL12r), EC 4.1.2.27
   sphingosine 1-phosphate(1-) -> O-phosphonatoethanaminium(1-) + palmitate  (endoplasmic reticulum)
   Genes: HGNC:10817
   Note: NOTES: SGPL1 gene as per GeneCards states that hexadecanal is produced - the only way to do this and to maintain charge balance would be to have H2 gas as substrate - remarkably implausible. Due to lack of information to indicate otherwise, added water to breakdown components into ethamp and palmitate NJ

83. sphingomyelin phosphodiesterase 3, neutral membrane (neutral sphingomyelinase II) (SMPD3g)
   sphingomyelin d18:1(1+) -> choline phosphate(1-) + N-acylsphingosine  (Golgi apparatus)
   Genes: HGNC:14240 or HGNC:23764 or HGNC:32949

84. sphingomyelin phosphodiesterase 3, neutral membrane (neutral sphingomyelinase II) (SMPD3l)
   sphingomyelin d18:1(1+) -> choline phosphate(1-) + N-acylsphingosine  (lysosome)
   Genes: HGNC:11120 or HGNC:14240

85. Ceramide glucosyltransferase (UGCG), EC 2.4.1.80
   N-acylsphingosine + UDP-D-glucose(2-) -> D-glucosyl-N-acylsphingosine  (endoplasmic reticulum)
   Genes: HGNC:12524